Alanine, aspartate and glutamate metabolism in an organism or community that the file does not name
Subsystem of AAA278I18_SEED_model (celawson87/reverseEcology), a genome-scale metabolic model of an organism or community that the file does not name. It holds 7 reactions and 9 genes.
The model file names no subsystems; reactions are grouped by the subsystem or pathway that their identifiers have in BiGG, VMH, KEGG or MetaCyc, so a group may be only a fragment of its pathway.

reaction | equation | compartment | EC | gene rule | PMID
L-Aspartic acid:oxygen oxidoreductase (deaminating) | L-Aspartate + H2O + O2 -> Oxaloacetate + NH3 + H2O2 | cytosol_0 | 1.4.3.16 | kb|g.261710.CDS.562 | -
L-Aspartate:2-oxoglutarate aminotransferase | L-Aspartate + 2-Oxoglutarate <-> Oxaloacetate + L-Glutamate | cytosol_0 | 2.6.1.1 | kb|g.261710.CDS.864 | -
L-Glutamate:ammonia ligase (ADP-forming) | ATP + NH3 + L-Glutamate -> H+ + Phosphate + L-Glutamine + ADP | cytosol_0 | 6.3.1.2 | kb|g.261710.CDS.373 or kb|g.261710.CDS.924 | -
L-Glutamate:NADP+ oxidoreductase (transaminating) | NADP + 2 L-Glutamate <-> H+ + 2-Oxoglutarate + L-Glutamine + NADPH | cytosol_0 | 1.4.1.13 | kb|g.261710.CDS.950 and kb|g.261710.CDS.968 | -
4-Aminobutanoate:2-oxoglutarate aminotransferase | GABA + 2-Oxoglutarate <-> 4-Oxobutanoate + L-Glutamate | cytosol_0 | 2.6.1.19 | kb|g.261710.CDS.39 | -
L-Citrulline:L-aspartate ligase (AMP-forming) | ATP + L-Aspartate + Citrulline <-> AMP + L-Argininosuccinate + PPi | cytosol_0 | 6.3.4.5 | kb|g.261710.CDS.640 | -
L-Alanine:NAD+ oxidoreductase (deaminating) | H2O + NAD + L-Alanine <-> H+ + Pyruvate + NH3 + NADH | cytosol_0 | 1.4.1.1 | kb|g.261710.CDS.322 | -